One subsystem of AGORA2 Enterococcus faecalis B5035, a genome-scale metabolic model of Enterococcus faecalis B5035, version 2.01: 14 reactions and 18 genes.

1. 5-deoxyadenosine nuclosidase
   5-Deoxyadenosine + H2O → 5-deoxyribose + Adenine  (cytosol)

2. Adenosylmethionine Decarboxylase, EC 4.1.1.50
   S-Adenosyl-L-methionine + H+ → S-Adenosylmethioninamine + CO2  (cytosol)
   Rhea 15984; KEGG R00178; MetaNetX MNXR95455

3. Agmantine deiminase, EC 3.5.3.12
   agmatinium(2+) + H2O → N-Carbamoylputrescine + Ammonium  (cytosol)
   Genes: UE3_RS06805
   MetaNetX MNXR81576

4. Arginine deiminase, EC 3.5.3.6
   L-arginine + H2O → L-citrulline + Ammonium  (cytosol)
   Genes: UE3_RS04665
   MetaNetX MNXR81722

5. Carbamate kinase, EC 2.7.2.2
   ATP + CO2 + Ammonium ⇌ ADP + Carbamoyl phosphate + 2 H+  (cytosol)
   Genes: UE3_RS19940 or UE3_RS06810 or UE3_RS15260
   MetaNetX MNXR81878

6. L-Erythro-4-Hydroxyglutamate:2-Oxoglutarate Aminotransferase, EC 2.6.1.1
   2-Oxoglutarate + erythro-4-hydroxy-L-glutamate(1-) → 4-hydroxy-2-oxoglutarate(2-) + L-glutamate  (cytosol)
   Genes: UE3_RS14480 or UE3_RS04730 or UE3_RS07520
   MetaNetX MNXR33771

7. 2-dehydro-3-deoxy-phosphogluconate aldolase, EC 4.1.2.14
   4-hydroxy-2-oxoglutarate(2-) ⇌ glyoxylate + Pyruvate  (cytosol)
   Genes: (UE3_RS20115 or UE3_RS14220 or UE3_RS18325) and (UE3_RS20115 or UE3_RS14220 or UE3_RS18325)
   MetaNetX MNXR1487

8. glutamate 5-kinase, EC 2.7.2.11
   ATP + L-glutamate → ADP + L-Glutamate 5-phosphate  (cytosol)
   Genes: 1158632.3.80.peg
   MetaNetX MNXR32778

9. Glutamate-5-semialdehyde dehydrogenase, reversible, EC 1.2.1.41
   L-Glutamate 5-phosphate + H+ + NADPH ⇌ L-Glutamate 5-semialdehyde + NADP+ + phosphate  (cytosol)
   Genes: 1158632.3.79.peg
   MetaNetX MNXR2454

10. ornithine transacetylase, EC 2.3.1.35
   N(2)-acetyl-L-ornithine + L-glutamate ⇌ N-acetyl-L-glutamate(2-) + Ornithine  (cytosol)
   Genes: 1158632.3.2452_17.peg or 1158632.3.3089_17.peg
   MetaNetX MNXR32051

11. ornithine transaminase, EC 2.6.1.13
   2-Oxoglutarate + Ornithine → L-Glutamate 5-semialdehyde + L-glutamate  (cytosol)
   MetaNetX MNXR32050

12. methylthioadenosine nucleosidase, EC 3.2.2.16
   5-Methylthioadenosine + H2O → 5-Methylthio-D-ribose + Adenine  (cytosol)
   Genes: UE3_RS15810 and UE3_RS15810
   MetaNetX MNXR3638

13. L-ProlineNADP+ 5-oxidoreductase, EC 1.5.1.2
   NADP+ + L-proline ⇌ 1-Pyrroline-5-carboxylate + 2 H+ + NADPH  (cytosol)
   Genes: UE3_RS07860 or UE3_RS14710
   MetaNetX MNXR7299

14. L-ProlineNAD+ 5-Oxidoreductase, EC 1.5.1.2, 1.5.99.8
   NAD+ + L-proline → 1-Pyrroline-5-carboxylate + 2 H+ + NADH  (cytosol)
   Genes: UE3_RS07860 or UE3_RS14710
   Rhea 14108; KEGG R01248; MetaNetX MNXR102303

Genes: UE3_RS06805, UE3_RS04665, UE3_RS19940, UE3_RS06810, UE3_RS15260, UE3_RS20115, UE3_RS14220, UE3_RS18325, UE3_RS14480, UE3_RS04730, UE3_RS07520, 1158632.3.79.peg, 1158632.3.80.peg, UE3_RS15810, 1158632.3.2452_17.peg, 1158632.3.3089_17.peg, UE3_RS07860, UE3_RS14710

Subsystem: Arginine and proline metabolism